bin14.fa_assembly.RAST.mdl (vicru93/Community-scale-metabolic-modelling-in-AD): genome-scale metabolic model of an organism or community that the file does not name
File bin14.fa_assembly.RAST.mdl.xml in the GitHub repository vicru93/Community-scale-metabolic-modelling-in-AD.

The model has 851 reactions, 868 metabolites and 952 genes. Metabolites by compartment: cytosol 808, extracellular space 60.
The model file names no subsystems; reactions are grouped by the subsystem or pathway that their identifiers have in BiGG, VMH, KEGG or MetaCyc, so a group may be only a fragment of its pathway.

Subsystems (reactions, genes):
- Reactions with no subsystem: 74, 213
- Purine metabolism: 62, 71
- Exchange and demand reactions: 62, 0
- Glycerophospholipid metabolism: 56, 11
- Pyrimidine metabolism: 31, 44
- Fatty acid biosynthesis: 29, 27
- Transport: 24, 16
- Porphyrin and chlorophyll metabolism: 19, 4
- Glycine, serine and threonine metabolism: 18, 34
- Lipopolysaccharide biosynthesis: 17, 30
- Alanine, aspartate and glutamate metabolism: 16, 58
- Valine, leucine and isoleucine degradation: 15, 14
- Folate biosynthesis: 14, 17
- Glycolysis / Gluconeogenesis: 14, 34
- Arginine and proline metabolism: 14, 23
- Transport, extracellular: 14, 20
- Histidine metabolism: 14, 21
- Pentose and glucuronate interconversions: 13, 24
- Nicotinate and nicotinamide metabolism: 13, 24
- Terpenoid backbone biosynthesis: 12, 14
- Phenylalanine, tyrosine and tryptophan biosynthesis: 12, 17
- Lysine biosynthesis: 12, 15
- Ubiquinone and other terpenoid-quinone biosynthesis: 12, 12
- Cysteine and methionine metabolism: 11, 21
- Pentose phosphate pathway: 11, 23
- Valine, leucine and isoleucine biosynthesis: 11, 10
- One carbon pool by folate: 10, 18
- Transport, Inner Membrane: 10, 3
- Alternate Carbon Metabolism: 9, 25
- Citrate cycle (TCA cycle): 9, 21
- Galactose metabolism: 9, 26
- Riboflavin metabolism: 8, 6
- Pantothenate and CoA biosynthesis: 8, 8
- Fructose and mannose metabolism: 7, 13
- Cofactor and Prosthetic Group Biosynthesis: 7, 4
- Methane metabolism: 6, 14
- Cell Envelope Biosynthesis: 6, 3
- Streptomycin biosynthesis: 5, 18
- Tryptophan metabolism: 5, 3
- Peptidoglycan biosynthesis: 5, 7
- Vitamin B6 metabolism: 5, 14
- superpathway of chorismate metabolism: 5, 3
- Amino sugar and nucleotide sugar metabolism: 5, 1
- biotin biosynthesis I: 5, 4
- Starch and sucrose metabolism: 4, 22
- Oxidative Phosphorylation: 4, 16
- Phenylalanine metabolism: 4, 11
- Propanoate metabolism: 4, 8
- Transport, Outer Membrane Porin: 4, 1
- Cysteine Metabolism: 3, 10
- Carotenoid biosynthesis: 3, 2
- Glycerolipid metabolism: 3, 4
- Tyrosine metabolism: 3, 3
- Nitrogen metabolism: 3, 2
- Glutathione metabolism: 3, 9
- D-Glutamine and D-glutamate metabolism: 3, 4
- Inorganic Ion Transport and Metabolism: 3, 0
- Amino Acid Metabolism: 2, 2
- Taurine and hypotaurine metabolism: 2, 4
- Inositol phosphate metabolism: 2, 2
- Transport, Nuclear: 2, 2
- Carbon fixation in photosynthetic organisms: 2, 8
- Aminobenzoate degradation: 2, 4
- Sulfur metabolism: 2, 4
- Lipoic acid metabolism: 2, 4
- Biotin metabolism: 2, 1
- Lysine degradation: 2, 6
- Citric Acid Cycle: 2, 6
- Respiration: 2, 2
- Glyoxylate and dicarboxylate metabolism: 2, 5
- Fatty acid activation: 2, 10
- D-Alanine metabolism: 2, 7
- Thiamine metabolism: 2, 4
- Butanoate metabolism: 2, 12
- Pyruvate metabolism: 2, 6
- beta-Alanine metabolism: 2, 4
- long-chain fatty acid activation: 2, 10
- Fatty Acid Metabolism: 2, 0
- superpathway of (Kdo)2-lipid A biosynthesis: 1, 2
- 2-deoxy-D-glucose 6-phosphate degradation: 1, 1
- Selenoamino acid metabolism: 1, 2
- poly(ribitol phosphate) wall teichoic acid biosynthesis I (B. subtilis): 1, 2
- L-lysine biosynthesis I: 1, 2
- Purine and Pyrimidine Biosynthesis: 1, 2
- Murein Recycling: 1, 2
- Transport, Vacuolar: 1, 1
- Oxidoreduction of electron transfer metabolites: 1, 4
- rubber biosynthesis: 1, 2
- glycerol degradation V: 1, 1
- heterolactic fermentation: 1, 2
- enterobacterial common antigen biosynthesis: 1, 2
- aerobic respiration I (cytochrome c): 1, 8
- TCA cycle: 1, 2
- Carbon fixation pathways in prokaryotes: 1, 6
- Styrene degradation: 1, 2
- Nucleotide Metabolism: 1, 2
- Other Amino Acid Metabolism: 1, 2
- 9-decynoate biosynthesis: 1, 2
- Cofactor and Prosthetic Group Metabolism: 1, 2
- sedoheptulose bisphosphate bypass: 1, 6
- Sphingolipid metabolism: 1, 2
- pyruvate fermentation to acetate and lactate I: 1, 2
- coenzyme B/coenzyme M regeneration III (coenzyme F420-dependent): 1, 10
- Transport, Mitochondrial: 1, 4
- ATP biosynthesis: 1, 12
- prenylated FMNH2 biosynthesis: 1, 2
- assimilatory sulfate reduction III: 1, 2
- methylerythritol phosphate pathway I: 1, 2
- UDP-N-acetyl-beta-L-fucosamine biosynthesis: 1, 4
- lipoate biosynthesis and incorporation III (Bacillus): 1, 2
- glycogen degradation I: 1, 4
- thiazole component of thiamine diphosphate biosynthesis I: 1, 2
- Nucleotide Salvage Pathway: 1, 0
- aminopropanol phosphate biosynthesis II: 1, 0
- L-lysine degradation VII: 1, 0
- Teichoic acid biosynthesis: 1, 0
- Fatty acid synthesis: 1, 0
- ophiobolin F biosynthesis: 1, 0
- Quinone Biosynthesis: 1, 0

Biomass reaction GramNegativeBiomass: 0.0121667 DNA + 0.544167 Protein + 0.191167 mRNA + 0.00160004 CoA + 0.00160004 ACP + 0.00160004 NAD + 0.00160004 NADP + 0.00160004 K+ + 0.00160004 Mg + 0.00160004 fe3 + 0.00160004 Ca2+ + 0.00160004 Cl- + 0.00160004 Co2+ + 0.00160004 Cu2+ + 0.00160004 FAD + 0.00160004 Fe2+ + 0.00160004 Mn2+ + 0.00160004 Sulfate + 0.00160004 Zn2+ + 0.00160004 Pyridoxal phosphate + 0.00160004 Riboflavin + 0.00160004 S-Adenosyl-L-methionine + 0.00160004 10-Formyltetrahydrofolate + 0.00160004 Tetrahydrofolate + 0.00160004 5-Methyltetrahydrofolate + 0.00160004 GSH + 0.00160004 Heme + 0.00160004 Siroheme + 0.00160004 Spermidine + 0.00160004 Putrescine + 0.00160004 TPP + 0.00160004 Ubiquinone-8 + 0.00160004 2-Demethylmenaquinone 8 + 0.00160004 Menaquinone 8 + 0.00160004 Calomide + 0.0248035 Stearoylcardiolipin (B. subtilis) + 0.0248035 Phosphatidylglycerol dioctadecanoyl + 0.0248035 phosphatidylethanolamine dioctadecanoyl + 0.0320793 Lauroyl-KDO2-lipid IV(A) + 0.0320793 Bactoprenyl diphosphate + 0.0320793 Peptidoglycan polymer (n subunits) + 40 ATP + 40 H2O => 0.00160004 apo-ACP + 39.9984 Phosphate + 0.00160004 Dimethylbenzimidazole + 0.00160004 Cobinamide + 0.0320793 Peptidoglycan polymer (n-1 subunits) + 40 ADP + 40 H+ + Biomass